AGORA2 Staphylococcus aureus subsp aureus DSM 20231: Phenylalanine metabolism
Organism: Staphylococcus aureus subsp aureus DSM 20231
11 reactions and 11 genes.

reaction | equation | compartment | EC | gene rule | PMID
3-deoxy-D-arabino-heptulosonate 7-phosphate synthetase | D-Erythrose 4-phosphate + H2O + Phosphoenolpyruvate => 2-Dehydro-3-deoxy-D-arabino-heptonate 7-phosphate + phosphate | cytosol | 4.1.2.15 | unknown gene and AA076_RS08835 and unknown gene | -
3-dehydroquinate synthase | 2-Dehydro-3-deoxy-D-arabino-heptonate 7-phosphate => 3-Dehydroquinate + phosphate | cytosol | 4.2.3.4 | AA076_RS07425 | -
3-dehydroquinate dehydratase, irreversible | 3-Dehydroquinate => 3-Dehydroshikimate + H2O | cytosol | 4.2.1.10 | AA076_RS04030 | -
shikimate dehydrogenase | 3-Dehydroshikimate + H+ + NADPH <=> NADP+ + Shikimate | cytosol | 1.1.1.25 | AA076_RS08110 | -
shikimate kinase | ATP + Shikimate => ADP + H+ + Shikimate 5-phosphate | cytosol | 2.7.1.71 | 1241616.3.1004_1.peg | -
3-phosphoshikimate 1-carboxyvinyltransferase | Phosphoenolpyruvate + Shikimate 5-phosphate <=> 5-O-(1-Carboxyvinyl)-3-phosphoshikimate + phosphate | cytosol | 2.5.1.19 | 1241616.3.929_6.peg | -
chorismate synthase | 5-O-(1-Carboxyvinyl)-3-phosphoshikimate => chorismate + phosphate | cytosol | 4.2.3.5 | 1241616.3.931_9.peg | -
chorismate mutase | chorismate => Prephenate | cytosol | 5.4.99.5 | 1241616.3.1192_10.peg | -
L-arogenate:2-oxoglutarate aminotransferase | L-Arogenate + Oxaloacetate <=> L-aspartate + Prephenate | cytosol | 2.6.1.57 | 1241616.3.1389_21.peg or 1241616.3.214_17.peg | -
prephenate dehydratase | H+ + Prephenate => CO2 + H2O + keto-phenylpyruvate | cytosol | 4.2.1.51 | 1241616.3.1368_13.peg | -
Phenylalanine Transaminase | 2-Oxoglutarate + L-phenylalanine <=> L-glutamate + keto-phenylpyruvate | cytosol | 2.6.1.1, 2.6.1.42, 2.6.1.5, 2.6.1.57, 2.6.1.58, 2.6.1.9 | 1241616.3.1389_21.peg or 1241616.3.214_17.peg | -